One subsystem of . (ModelSEED/MicrobiomeNotebooks), a genome-scale metabolic model of Alistipes shahii WAL 8301: 16 reactions and 24 genes.
The model file names no subsystems; reactions are grouped by the subsystem or pathway that their identifiers have in BiGG, VMH, KEGG or MetaCyc, so a group may be only a fragment of its pathway.

- ATP + Oxaloacetate → ADP + CO2 + Phosphoenolpyruvate in the cytosol. ATP:oxaloacetate carboxy-lyase (transphosphorylating;phosphoenolpyruvate-forming) (EC 4.1.1.49), encoded by PBKEAC_08840.
- ADP + Phosphoenolpyruvate + H+ → ATP + Pyruvate in the cytosol. ATP:pyruvate 2-O-phosphotransferase (EC 2.7.1.40), encoded by PBKEAC_12535.
- Pyruvate + TPP + H+ → CO2 + 2-Hydroxyethyl-ThPP in the cytosol. pyruvate:thiamin diphosphate acetaldehydetransferase (decarboxylating) (EC 1.2.4.1, 2.2.1.6, 4.1.1.1), encoded by PBKEAC_01930 or PBKEAC_01925.
- CoA + Pyruvate + 2 Oxidizedferredoxin → CO2 + Acetyl-CoA + H+ + 2 Reducedferredoxin in the cytosol. pyruvate:ferredoxin 2-oxidoreductase (CoA-acetylating) (EC 1.2.7.-, 1.2.7.1), encoded by PBKEAC_12945 or PBKEAC_16030 or PBKEAC_12940 or PBKEAC_16035 or PBKEAC_12945 or PBKEAC_16040.
- 2-Phospho-D-glycerate ⇌ H2O + Phosphoenolpyruvate in the cytosol. 2-phospho-D-glycerate hydro-lyase (phosphoenolpyruvate-forming) (EC 4.2.1.11), encoded by PBKEAC_09730.
- NAD + Phosphate + Glyceraldehyde3-phosphate ⇌ NADH + H+ + 1,3-Bisphospho-D-glycerate in the cytosol. D-Glyceraldehyde-3-phosphate:NAD+ oxidoreductase(phosphorylating) (EC 1.2.1.12, 1.2.1.59), encoded by PBKEAC_10265.
- ATP + 3-Phosphoglycerate ⇌ ADP + 1,3-Bisphospho-D-glycerate in the cytosol. ATP:3-phospho-D-glycerate 1-phosphotransferase (EC 2.7.2.3), encoded by PBKEAC_07755.
- Glyceraldehyde3-phosphate ⇌ Glycerone-phosphate in the cytosol. D-glyceraldehyde-3-phosphate aldose-ketose-isomerase (EC 5.3.1.1), encoded by PBKEAC_06600.
- 2-Phospho-D-glycerate ⇌ 3-Phosphoglycerate in the cytosol. 2-Phospho-D-glycerate 2,3-phosphomutase (EC 5.4.2.1, 5.4.2.11, 5.4.2.12), encoded by PBKEAC_15880 or PBKEAC_15880 or PBKEAC_14490.
- NAD + Ethanol ⇌ NADH + H+ + Acetaldehyde in the cytosol. Ethanol:NAD+ oxidoreductase (EC 1.1.1.1, 1.1.1.71), encoded by PBKEAC_03290.
- H2O + NAD + Acetaldehyde → NADH + Acetate + 2 H+ in the cytosol. Acetaldehyde:NAD+ oxidoreductase (EC 1.2.1.3, 1.2.1.5), encoded by PBKEAC_07300 or PBKEAC_15750.
- ATP + CoA + Acetate → PPi + AMP + Acetyl-CoA + H+ in the cytosol. Acetate:CoA ligase (AMP-forming) (EC 6.2.1.1), encoded by PBKEAC_04480.
- D-glucose-6-phosphate → Glucose-1-phosphate in the cytosol. alpha-D-Glucose 1-phosphate 1,6-phosphomutase (EC 5.4.2.2, 5.4.2.5), encoded by PBKEAC_16275.
- D-Glucose ⇌ beta-D-Glucose in the cytosol. D-glucose 1-epimerase (EC 5.1.3.3), encoded by PBKEAC_01170 or PBKEAC_05245 or PBKEAC_15210.
- ATP + ALPHA-D-GLUCOSE ⇌ ADP + H+ + 6-O-phosphonato-alpha-D-glucopyranose in the cytosol. ATP:alpha-D-glucose 6-phosphotransferase (EC 2.7.1.1, 2.7.1.2), encoded by PBKEAC_08665.
- 6-O-phosphonato-alpha-D-glucopyranose → Glucose-1-phosphate in the cytosol. phosphoglucose mutase (EC 5.4.2.2), encoded by PBKEAC_16275.

Genes: PBKEAC_08840, PBKEAC_12535, PBKEAC_10265, PBKEAC_07300, PBKEAC_15750, PBKEAC_06600, PBKEAC_07755, PBKEAC_15880, PBKEAC_14490, PBKEAC_03290, PBKEAC_01930, PBKEAC_01925, PBKEAC_09730, PBKEAC_04480, PBKEAC_16275, PBKEAC_01170, PBKEAC_05245, PBKEAC_15210, PBKEAC_12945, PBKEAC_16030, PBKEAC_12940, PBKEAC_16035, PBKEAC_16040, PBKEAC_08665

Subsystem: Glycolysis / Gluconeogenesis